Pyruvate metabolism in Rickettsia prowazekii str. RpGvF24
Subsystem of Path2Models BMID000000140809, a genome-scale metabolic model of Rickettsia prowazekii str. RpGvF24. It holds 18 reactions and 19 genes.
The model assigns no subsystems; reactions are grouped by the KEGG pathway of their KEGG reaction, so a group may be only a fragment of its pathway. Arrows are two-way because the pipeline did not curate directions.

reaction | equation | compartment | EC | gene rule | PMID
MNXR341_i: Acetyl-CoA:acetyl-CoA C-acetyltransferase | CoA + acetoacetyl-CoA(4-) ⇌ 2 acetyl-CoA(4-) | intracellular | 2.3.1.16, 2.3.1.9 | MA7_03560 | -
MNXR15075_i: acetyl-CoA:enzyme N6-(dihydrolipoyl)lysine S-acetyltransferase | dihydrolipoylprotein + acetyl-CoA(4-) ⇌ CoA + [Dihydrolipoyllysine-residue acetyltransferase] S-acetyldihydrolipoyllysine | intracellular | 2.3.1.12 | MA7_02535 or MA7_01270 or MA7_01275 or MA7_02230 or MA7_03895 | -
MNXR59470_i: R03270 | H(+) + [Dihydrolipoyllysine-residue acetyltransferase] S-acetyldihydrolipoyllysine + Thiamine diphosphate ⇌ 2-Hydroxyethyl-ThPP + Enzyme N6-(lipoyl)lysine | intracellular | 1.2.4.1 | MA7_01270 or MA7_01275 or MA7_02230 or MA7_02535 or MA7_03895 | -
MNXR59103_i: pyruvate:thiamin diphosphate acetaldehydetransferase (decarboxylating) | H(+) + H(+) + pyruvate + Thiamine diphosphate ⇌ CO(2) + 2-Hydroxyethyl-ThPP | intracellular | 1.2.4.1, 2.2.1.6, 4.1.1.1 | MA7_01270 or MA7_01275 or MA7_02230 or MA7_02535 or MA7_03895 | -
MNXR3471_i: (S)-Malate:NADP+ oxidoreductase(oxaloacetate-decarboxylating) | CO(2) + pyruvate + NADPH ⇌ NADP(+) + (S)-malate | intracellular | 1.1.1.38, 1.1.1.39, 1.1.1.40, 4.1.1.3 | MA7_01810 | -
MNXR2338_i: (S)-malate hydro-lyase (fumarate-forming) | H2O + fumarate(2-) ⇌ (S)-malate | intracellular | 4.2.1.2 | MA7_03185 | -
MNXR3464_i: (S)-malate:NAD+ oxidoreductase | H(+) + NADH(2-) + oxaloacetate ⇌ NAD(+) + (S)-malate | intracellular | 1.1.1.299, 1.1.1.37, 1.1.1.38 | MA7_01825 | -
MNXR3470_i: (S)-malate:NAD+ oxidoreductase (decarboxylating) | NAD(+) + (S)-malate ⇌ NADH(2-) + CO(2) + pyruvate | intracellular | 1.1.1.38, 1.1.1.39, 1.1.1.40, 4.1.1.3 | MA7_01810 | -
MNXR56605_i: pyruvate:ferredoxin 2-oxidoreductase (CoA-acetylating) | H(+) + CO(2) + reduced ferredoxin + acetyl-CoA(4-) ⇌ CoA + oxidized ferredoxin + pyruvate | intracellular | 1.2.7.-, 1.2.7.1 | MA7_01270 or MA7_01275 or MA7_02230 or MA7_02535 or MA7_03895 | -
MNXR4389_i: ATP:pyruvate,phosphate phosphotransferase | pyruvate + ATP + phosphate ⇌ H(+) + diphosphate(3-) + AMP + phosphoenolpyruvate | intracellular | 2.7.9.1 | MA7_02370 | -
MNXR4545_i: ATP:pyruvate 2-O-phosphotransferase | pyruvate + ATP ⇌ H(+) + ADP + phosphoenolpyruvate | intracellular | 2.7.1.40 | MA7_00265 | -
MNXR8294_i: diphosphate:acetate phosphotransferase | acetyl phosphate(2-) + phosphate ⇌ diphosphate(3-) + acetate | intracellular | 2.7.2.12 | MA7_00530 | -
MNXR390_i: ATP:acetate phosphotransferase | acetyl phosphate(2-) + ADP ⇌ acetate + ATP | intracellular | 2.7.2.1, 2.7.2.15 | MA7_00530 | -
MNXR4175_i: Acetyl-CoA:formate C-acetyltransferase | CoA + pyruvate ⇌ acetyl-CoA(4-) + formate | intracellular | 1.97.1.4, 2.3.1.54 | MA7_01270 or MA7_01275 or MA7_02230 or MA7_02535 or MA7_03895 | -
MNXR4502_i: acetyl-CoA:phosphate acetyltransferase | CoA + acetyl phosphate(2-) ⇌ acetyl-CoA(4-) + phosphate | intracellular | 2.3.1.8 | MA7_00525 | -
MNXR60456_i: enzyme N6-(dihydrolipoyl)lysine:NAD+ oxidoreductase | H(+) + NADH(2-) + Enzyme N6-(lipoyl)lysine ⇌ dihydrolipoylprotein + NAD(+) | intracellular | 1.8.1.4 | MA7_02230 or MA7_03895 or MA7_00865 or MA7_00870 or MA7_01270 or MA7_01275 or MA7_02535 | -
MNXR3468_i: (S)-malate:NADP+ oxidoreductase | H(+) + oxaloacetate + NADPH ⇌ NADP(+) + (S)-malate | intracellular | 1.1.1.299, 1.1.1.82 | MA7_01825 | -
MNXR35686_i: Succinate:ubiquinone oxidoreductase | succinate(2-) + Ubiquinone ⇌ Ubiquinol + fumarate(2-) | intracellular | 1.3.5.1 | MA7_00205 or MA7_00610 or MA7_00615 or MA7_00620 | -